One subsystem of KBase model GCF_000023585.1, a genome-scale metabolic model of Paenibacillus sp. JDR-2: 11 reactions and 11 genes.
The model file names no subsystems; reactions are grouped by the subsystem or pathway that their identifiers have in BiGG, VMH, KEGG or MetaCyc, so a group may be only a fragment of its pathway.

reaction | equation | compartment | EC | gene rule | PMID
CoA:apo-[acyl-carrier-protein] pantetheinephosphotransferase | CoA + apo-ACP ⇌ Adenosine 3-5-bisphosphate + ACP | cytosol | 2.7.8.-, 2.7.8.7 | PJDR2_RS25860 | -
ATP:pantothenate 4'-phosphotransferase | ATP + PAN ⇌ ADP + H+ + 4-phosphopantothenate | cytosol | 2.7.1.33 | PJDR2_RS00370 | -
(R)-4'-Phosphopantothenate:L-cysteine ligase | CTP + L-Cysteine + 4-phosphopantothenate → PPi + CMP + 2 H+ + (R)-4'-Phosphopantothenoyl-L-cysteine | cytosol | 6.3.2.5 | PJDR2_RS18930 | -
N-[(R)-4'-Phosphopantothenoyl]-L-cysteine carboxy-lyase | H+ + (R)-4'-Phosphopantothenoyl-L-cysteine → CO2 + Phosphopantetheine | cytosol | 4.1.1.36 | PJDR2_RS18930 | -
ATP:pantetheine-4'-phosphate adenylyltransferase | ATP + Phosphopantetheine ⇌ PPi + Dephospho-CoA | cytosol | 2.7.7.3 | PJDR2_RS17650 | -
ATP:dephospho-CoA 3'-phosphotransferase | ATP + Dephospho-CoA → ADP + CoA + H+ | cytosol | 2.7.1.24 | PJDR2_RS07910 | -
(R)-4'-Phosphopantothenate:L-cysteine ligase | ATP + L-Cysteine + 4-phosphopantothenate → PPi + AMP + 2 H+ + (R)-4'-Phosphopantothenoyl-L-cysteine | cytosol | 6.3.2.5, 6.3.2.51 | PJDR2_RS18930 | -
(R)-Pantoate:NADP+ 2-oxidoreductase | NADP + Pantoate ⇌ NADPH + H+ + 2-Dehydropantoate | cytosol | 1.1.1.169 | PJDR2_RS06810 or (PJDR2_RS19680 and PJDR2_RS28080) | -
5,10-Methylenetetrahydrofolate:3-methyl-2-oxobutanoate hydroxymethyltransferase | H2O + 3-Methyl-2-oxobutanoate + 5-10-Methylenetetrahydrofolate ⇌ Tetrahydrofolate + 2-Dehydropantoate | cytosol | 2.1.2.11 | PJDR2_RS12430 | -
2,3-Dihydroxy-3-methylbutanoate:NADP+ oxidoreductase (isomerizing) | NADPH + H+ + ALCTT ⇌ NADP + 2,3-Dihydroxy-isovalerate | cytosol | 1.1.1.86 | PJDR2_RS06810 | -
2,3-Dihydroxy-3-methylbutanoate hydro-lyase | 2,3-Dihydroxy-isovalerate → H2O + 3-Methyl-2-oxobutanoate | cytosol | 4.2.1.9 | PJDR2_RS21845 and PJDR2_RS16095 | -

Genes: PJDR2_RS18930, PJDR2_RS21845, PJDR2_RS16095, PJDR2_RS07910, PJDR2_RS17650, PJDR2_RS25860, PJDR2_RS00370, PJDR2_RS06810, PJDR2_RS19680, PJDR2_RS28080, PJDR2_RS12430

Subsystem: Pantothenate and CoA biosynthesis